AGORA2 Escherichia coli KTE156: Starch and sucrose metabolism
Organism: Escherichia coli KTE156
27 reactions and 35 genes.

- Maltose + maltotriose => D-glucose + Maltotetraose in the cytosol. Amylomaltase (maltotriose) (EC 2.4.1.25), encoded by A31A_RS02805.
- H2O + alpha-Methyl-D-glucoside <=> D-glucose + methanol in the cytosol. beta-glucosidase (methyl-alpha-D-glucoside) (EC 3.2.1.21), encoded by WP_032150460.1.
- H2O + beta-Methylglucoside <=> D-glucose + methanol in the cytosol. beta-glucosidase (EC 3.2.1.21), encoded by WP_032150460.1.
- Maltose + phosphate <=> beta D-Glucose 1-phosphate + D-glucose in the cytosol. Maltose phosphorylase (EC 2.4.1.8), encoded by A31A_RS13080 and A31A_RS13080.
- phosphate + Trehalose <=> beta D-Glucose 1-phosphate + D-glucose in the cytosol. alpha,alpha-Trehalose:orthophosphate beta-D-glucosyltransferase (EC 2.4.1.64), encoded by A31A_RS13080 and A31A_RS13080.
- 2 Sucrose <=> 1F-beta-D-Fructosylsucrose + D-glucose in the cytosol. Sucrose:sucrose 1F-beta-D-fructosyltransferase, encoded by WP_001307697.1 or A31A_RS14850.
- Maltose + Maltotetraose => D-glucose + maltopentaose in the cytosol. Amylomaltase (maltotetraose) (EC 2.4.1.25), encoded by A31A_RS02805.
- Maltose + maltopentaose => D-glucose + Maltohexaose in the cytosol. Amylomaltase (maltopentaose) (EC 2.4.1.25), encoded by A31A_RS02805.
- Maltose + Maltohexaose => D-glucose + maltoheptaose in the cytosol. Amylomaltase (maltohexaose) (EC 2.4.1.25), encoded by A31A_RS02805.
- maltoheptaose + phosphate <=> D-Glucose 1-phosphate + Maltohexaose in the cytosol. Maltodextrin phosphorylase (maltoheptaose) (EC 2.4.1.1), encoded by WP_000081909.1 or A31A_RS02800.
- 3-Phospho-D-glyceroyl phosphate + D-Glucose 1-phosphate => 3-Phospho-D-glycerate + Alpha-D-Glucose 1,6-bisphosphate in the cytosol. 3 phospho D glyceroyl phosphate alpha D glucose 1 phosphate 6 phosphotransferase, encoded by A31A_RS00265.
- 2 D-Glucose 1-phosphate + H+ => Alpha-D-Glucose 1,6-bisphosphate + D-glucose in the cytosol. D Glucose 1 phosphate D glucose 1 phosphate 6 phosphotransferase irreversible, encoded by WP_000037562.1.
- maltopentaose + phosphate <=> D-Glucose 1-phosphate + Maltotetraose in the cytosol. Maltodextrin phosphorylase (maltopentaose) (EC 2.4.1.1), encoded by WP_000081909.1 or A31A_RS02800.
- Maltohexaose + phosphate <=> D-Glucose 1-phosphate + maltopentaose in the cytosol. Maltodextrin phosphorylase (maltohexaose) (EC 2.4.1.1), encoded by A31A_RS02800 or WP_000081909.1.
- cellobiose + H2O => 2 D-glucose in the cytosol. 1,4-beta-D-Glucan glucohydrolase (EC 3.2.1.21), encoded by WP_032150460.1.
- ATP + cellobiose => 6-Phospho-beta-D-glucosyl-(1,4)-D-glucose + ADP + H+ in the cytosol. beta-glucoside kinase, cellobiose kinase, encoded by WP_001116592.1 or A31A_RS14010.
- H2O + Sucrose 6-phosphate => D-Fructose + D-Glucose 6-phosphate in the cytosol. beta-fructofuranosidase (EC 3.2.1.26), encoded by A31A_RS01570 or A31A_RS01560.
- D-Glucose 6-phosphate + UDPglucose => H+ + alpha,alpha-Trehalose 6-phosphate + UDP in the cytosol. alpha,alpha-trehalose-phosphate synthase (UDP-forming) (EC 2.4.1.15), encoded by A31A_RS10415.
- H2O + alpha,alpha-Trehalose 6-phosphate => D-Glucose 6-phosphate + D-glucose in the cytosol. trehalose-6-phosphate hydrolase (EC 3.2.1.93), encoded by A31A_RS19915.
- H2O + alpha,alpha-Trehalose 6-phosphate => phosphate + Trehalose in the cytosol. trehalose-phosphatase (EC 3.1.3.12), encoded by WP_001295645.1 or A31A_RS10410.
- H2O + Trehalose => 2 D-glucose in the cytosol. Alpha, Alpha-Trehalase (EC 3.2.1.28), encoded by (WP_000934216.1 or A31A_RS13680 or WP_000841723.1) or A31A_RS02305 or (A31A_RS11780 or WP_001572732.1).
- ADP alpha-D-glucoside(2-) => ADP + Glycogen + H+ in the cytosol. glycogen synthase (ADPGlc) (EC 2.4.1.21), encoded by A31A_RS02750.
- Glycogen + phosphate => D-Glucose 1-phosphate in the cytosol. glycogen phosphorylase, encoded by (WP_000081909.1 or A31A_RS02800) or (A31A_RS02755 or WP_000993449.1).
- H2O + Maltose => 2 D-glucose in the cytosol. Alpha-Glucosidase (EC 3.2.1.20), encoded by (WP_000695487.1 or WP_000380843.1 or WP_001313395.1 or A31A_RS01585) or A31A_RS17420 or A31A_RS15950.
- H2O + Maltose 6-phosphate => D-Glucose 6-phosphate + D-glucose in the cytosol. maltose-6-phosphate hydrolase (EC 3.2.1.122), no gene assigned.
- Acetyl-CoA + Maltose <=> Acetyl-maltose + CoA in the cytosol. maltose O-acetyltransferase (EC 2.3.1.79), encoded by WP_000102564.1 or A31A_RS17105.
- H2O + UDPglucose => D-Glucose 1-phosphate + 2 H+ + UMP in the cytosol. UDPglucose Pyrophosphohydrolase (EC 3.6.1.45, 3.6.1.8, 3.6.1.9), encoded by A31A_RS17000.

Genes: A31A_RS02805, WP_032150460.1, WP_001116592.1, A31A_RS14010, A31A_RS01570, A31A_RS01560, A31A_RS00265, WP_000037562.1, WP_000081909.1, A31A_RS02800, A31A_RS02755, WP_000993449.1, A31A_RS02750, WP_000695487.1, WP_000380843.1, WP_001313395.1, A31A_RS01585, A31A_RS17420, A31A_RS15950, WP_000102564.1, A31A_RS17105, A31A_RS13080, WP_001307697.1, A31A_RS14850, A31A_RS19915, WP_001295645.1, A31A_RS10410, A31A_RS10415, WP_000934216.1, A31A_RS13680, WP_000841723.1, A31A_RS02305, A31A_RS11780, WP_001572732.1, A31A_RS17000